One subsystem of AGORA2 Streptococcus agalactiae GB00535, a genome-scale metabolic model of Streptococcus agalactiae GB00535, version 2.01: 3 reactions and 9 genes.

1. 3, 4-Dihydroxyphenylethyleneglycol:NAD+ Oxidoreductase, EC 1.1.1.1
   3,4-Dihydroxymandelaldehyde + H+ + NADH <=> 3,4-Dihydroxyphenylethyleneglycol + NAD+  (cytosol)
   Genes: SAG0325_RS119135 or QOR44_RS07990 [WP_001200719.1] or SAG0325_RS119130

2. ATP:[protein]-L-tyrosine O-phosphotransferase (receptor-type)
   ATP + H+ + Protein tyrosine <=> Protein Tyrosine Phosphate + ADP  (cytosol)
   Genes: WP_000728124.1 or WP_000162286.1 or WP_000884290.1 or WP_001215135.1

3. Tyrosine Transaminase, EC 2.6.1.1, 2.6.1.5, 2.6.1.57, 2.6.1.9
   2-Oxoglutarate + L-tyrosine <=> 3-(4-hydroxyphenyl)pyruvate + L-glutamate  (cytosol)
   Genes: 1154916.3.321_18.peg or 1154916.3.722_21.peg

Genes: SAG0325_RS119135, QOR44_RS07990, SAG0325_RS119130, WP_000728124.1, WP_000162286.1, WP_000884290.1, WP_001215135.1, 1154916.3.321_18.peg, 1154916.3.722_21.peg

Subsystem: Tyrosine metabolism